Aminoacyl-tRNA biosynthesis in Ruminococcaceae bacterium UBA6353 (metagenomic species pangenome msp_1355)
Subsystem of Gut microbiome atlas model msp_1355, a genome-scale metabolic model of Ruminococcaceae bacterium UBA6353 (metagenomic species pangenome msp_1355). It holds 18 reactions.
The model file names no subsystems; reactions are grouped by the subsystem or pathway that their identifiers have in BiGG, VMH, KEGG or MetaCyc, so a group may be only a fragment of its pathway.

reaction | equation | compartment | EC | gene rule | PMID
rxn06280: L-Tyrosine:tRNA(Tyr) ligase (AMP-forming) | ATP + H+ + L-Tyrosine + tRNA(Tyr) → PPi + AMP + L-Tyrosyl-tRNA(Tyr) | cytosol | 6.1.1.1 | - | -
rxn06300: L-Alanine:tRNA(Ala) ligase (AMP-forming) | ATP + L-Alanine + H+ + tRNA(Ala) → PPi + AMP + L-Alanyl-tRNA | cytosol | 6.1.1.7 | - | -
rxn06432: L-Arginine:tRNA(Arg) ligase (AMP-forming) | ATP + L-Arginine + H+ + tRNA(Arg) → PPi + AMP + L-Arginyl-tRNA | cytosol | 6.1.1.19 | - | -
rxn06434: L-Asparagine:tRNA(Asn) ligase (AMP-forming) | ATP + H+ + L-Asparagine + tRNA(Asn) → PPi + AMP + Asn-tRNA(Asn) | cytosol | 6.1.1.22 | - | -
rxn06435: L-Cysteine:tRNA(Cys) ligase (AMP-forming) | ATP + H+ + L-Cysteine + tRNA(Cys) → PPi + AMP + L-Cysteinyl-tRNA(Cys) | cytosol | 6.1.1.16 | - | -
rxn06437: L-Glutamine:tRNA(Gln) ligase (AMP-forming) | ATP + L-Glutamine + H+ + tRNA(Gln) → PPi + AMP + Gln-tRNA(Gln) | cytosol | 6.1.1.18 | - | -
rxn06438: Glycine:tRNA(Gly) ligase (AMP-forming) | ATP + Glycine + H+ + tRNA(Gly) → PPi + AMP + Glycyl-tRNA(Gly) | cytosol | 6.1.1.14 | - | -
rxn06439: L-Histidine:tRNA(His) ligase (AMP-forming) | ATP + H+ + L-Histidine + tRNA(His) → PPi + AMP + L-Histidyl-tRNA(His) | cytosol | 6.1.1.21 | - | -
rxn06440: L-Isoleucine:tRNA(Ile) ligase (AMP-forming) | ATP + H+ + L-Isoleucine + tRNA(Ile) → PPi + AMP + L-Isoleucyl-tRNA(Ile) | cytosol | 6.1.1.5 | - | -
rxn06441: L-Leucine:tRNA(Leu) ligase (AMP-forming) | ATP + H+ + L-Leucine + tRNA(Leu) → PPi + AMP + L-Leucyl-tRNA | cytosol | 6.1.1.4 | - | -
rxn06443: L-Methionine:tRNAMet ligase (AMP-forming) | ATP + L-Methionine + H+ + tRNA(Met) → PPi + AMP + L-Methionyl-tRNA | cytosol | 6.1.1.10 | - | -
rxn06444: L-Phenylalanine:tRNA(Ala) ligase (AMP-forming) | ATP + L-Phenylalanine + H+ + tRNA(Phe) → PPi + AMP + L-Phenylalanyl-tRNA(Phe) | cytosol | 6.1.1.20 | - | -
rxn06445: L-Proline:tRNA(Pro) ligase (AMP-forming) | ATP + H+ + L-Proline + tRNA(Pro) → PPi + AMP + L-Prolyl-tRNA(Pro) | cytosol | 6.1.1.15 | - | -
rxn06446: L-Serine:tRNA(Ser) ligase (AMP-forming) | ATP + L-Serine + tRNA(Ser) → PPi + AMP + L-Seryl-tRNA(Ser) | cytosol | 6.1.1.11 | - | -
rxn06447: L-Threonine:tRNA(Thr) ligase (AMP-forming) | ATP + L-Threonine + tRNA(Thr) → PPi + AMP + L-Threonyl-tRNA(Thr) | cytosol | 6.1.1.3 | - | -
rxn06448: L-Tryptophan -tRNA(Trp) ligase (AMP-forming) | ATP + L-Tryptophan + H+ + tRNA(Trp) → PPi + AMP + L-Tryptophanyl-tRNA(Trp) | cytosol | 6.1.1.2 | - | -
rxn06449: L-Valine:tRNAVal ligase (AMP-forming) | ATP + H+ + L-Valine + tRNA(Val) → PPi + AMP + L-Valyl-tRNA(Val) | cytosol | 6.1.1.9 | - | -
rxn06936: L-Aspartate:tRNA(Asp) ligase (AMP-forming) | ATP + L-Aspartate + H+ + tRNA(Asp) → PPi + AMP + L-Aspartyl-tRNA(Asp) | cytosol | 6.1.1.12, 6.1.1.23 | - | -